EMBL GEMs Kurthia massiliensis JC30T: Glyoxylate and dicarboxylate metabolism
Organism: Kurthia massiliensis JC30T
3 reactions and 3 genes.
The model file names no subsystems; reactions are grouped by the subsystem or pathway that their identifiers have in BiGG, VMH, KEGG or MetaCyc, so a group may be only a fragment of its pathway.

reaction | equation | compartment | EC | gene rule | PMID
Glyoxylate oxidase | Glyoxylate + H2O + NAD+ → 2 H+ + NADH + Oxalate | cytosol | - | WP_010290472.1 | -
Glycine oxidase | Glycine + H2O + O2 → Glyoxylate + Hydrogen peroxide + Ammonium | cytosol | 1.4.3.19, 1.4.3.3 | WP_010288592.1 | -
Serine-glyoxilate aminotransferase | Glyoxylate + L-Serine ⇌ Glycine + Hydroxypyruvate | cytosol | 2.6.1.45 | WP_010290286.1 | -